Path2Models BMID000000140269: Phosphonate and phosphinate metabolism
Organism: Pongo abelii
2 reactions and 3 genes.
The model assigns no subsystems; reactions are grouped by the KEGG pathway of their KEGG reaction, so a group may be only a fragment of its pathway. Arrows are two-way because the pipeline did not curate directions.

1. CMP-2-aminoethylphosphonate:1,2-diacylglycerol ethanolaminephosphotransferase (MNXR59739_i), EC 2.7.8.1
   H(+) + CMP + Diacylglyceryl-2-aminoethylphosphonate ⇌ 1,2-diacyl-sn-glycerol + CMP-2-aminoethylphosphonate  (intracellular)
   Genes: SELENOI or CEPT1

2. CTP:ethanolamine-phosphate cytidylyltransferase (MNXR55321_i), EC 2.7.7.14
   H(+) + diphosphate(3-) + CMP-2-aminoethylphosphonate ⇌ (2-aminoethyl)phosphonic acid zwitterion + CTP(3-)  (intracellular)
   Genes: PCYT2

Genes: PCYT2, SELENOI, CEPT1